KBase model GCF_000011225.1: Fatty acid biosynthesis
Organism: Malacoplasma penetrans HF-2
6 reactions.
The model file names no subsystems; reactions are grouped by the subsystem or pathway that their identifiers have in BiGG, VMH, KEGG or MetaCyc, so a group may be only a fragment of its pathway.

1. fatty-acyl-ACP synthase (n-C14:1ACP), mitochondrial
   3 H2O + 3 NADP + CO2 + ACP + Tetradecenoyl-ACP -> 3 NADPH + O2 + 2 H+ + Dodecanoyl-ACP + Malonyl-acyl-carrierprotein-  (cytosol)

2. fatty-acyl-ACP hydrolase, EC 3.1.2.14
   H+ + Myristic acid + ACP -> H2O + Myristoyl-ACP  (cytosol)
   KEGG R08159

3. Myristicoyl-CoA desaturase (n-C14:0CoA -> n-C14:1CoA)
   2 H2O + NADP + Tetradecenoyl-CoA -> NADPH + O2 + 2 H+ + Myristoyl-CoA  (cytosol)

4. FabH, EC 2.3.1.180
   CoA + CO2 + Acetoacetyl-ACP -> Acetyl-CoA + Malonyl-acyl-carrierprotein-  (cytosol)

5. Acetyl-CoA:carbon-dioxide ligase (ADP-forming), EC 6.4.1.2
   ATP + Acetyl-CoA + H2CO3 -> ADP + Phosphate + H+ + Malonyl-CoA  (cytosol)
   KEGG R00742

6. fatty-acid--CoA ligase (tetradecenoate), peroxisomal
   PPi + AMP + Tetradecenoyl-CoA -> ATP + CoA + tetradecenoate  (cytosol)